One subsystem of Model Exported from COBRA Toolbox (LucianaMartins26/DielModels), a genome-scale metabolic model of an organism or community that the file does not name: 16 reactions and 24 genes.
The model file names no subsystems; reactions are grouped by the subsystem or pathway that their identifiers have in BiGG, VMH, KEGG or MetaCyc, so a group may be only a fragment of its pathway.

1. 2-Acetolactate pyruvate-lyase (carboxylating)
   2 Pyruvate → CO2 + 2_Acetolactate  (cytosol)
   Genes: (102588606 and 102595762 and 102594064) or (102600503 and 102581549)

2. 2,3-Dihydroxy-3-methylbutanoate:NADP+ oxidoreductase (isomerizing)
   H+ + NADPH + 2_Acetolactate → NADP+ + 2,3_Dihydroxy_3_methylbutanoate  (cytosol)
   Genes: 102601054 and 102595769

3. 2,3-Dihydroxy-3-methylbutanoate hydro-lyase
   2,3_Dihydroxy_3_methylbutanoate → H2O + 3_Methyl_2_oxobutanoic acid  (cytosol)
   Genes: 102606211 and 102603493

4. 5,10-Methylenetetrahydrofolate:3-methyl-2-oxobutanoate
   H2O + 5,10_Methylenetetrahydrofolate + 3_Methyl_2_oxobutanoic acid → Tetrahydrofolate + 2_Dehydropantoate  (cytosol)
   Genes: 102603485 and 102591843 and 107058079

5. (R)-Pantoate:NADP+ 2-oxidoreductase
   H+ + NADPH + 2_Dehydropantoate → NADP+ + (R)_Pantoate  (cytosol)

6. CoA:apo-[acyl-carrier-protein] pantetheinephosphotransferase
   CoA + Apo_[acyl_carrier_protein] → Acyl_carrier protein + Adenosine 3',5'_bisphosphate  (cytosol)
   Genes: 102599867 and 102579051 and 102578381

7. N-((R)-Pantothenoyl)-L-cysteine carboxy-lyase
   N_((R)_Pantothenoyl)_L_cysteine ⇌ CO2 + Pantetheine  (cytosol)

8. ATP:pantothenate 4'-phosphotransferase
   ATP + Pantetheine → ADP + Pantetheine 4'_phosphate  (cytosol)
   Genes: 102587678 and 102588717

9. ATP:pantetheine-4'-phosphate adenylyltransferase
   ATP + Pantetheine 4'_phosphate ⇌ Diphosphate + Dephospho_CoA  (cytosol)
   Genes: 102590092

10. Dephospho-CoA nucleotidohydrolase
   H2O + Dephospho_CoA ⇌ AMP + Pantetheine 4'_phosphate  (cytosol)

11. ATP:dephospho-CoA 3'-phosphotransferase
   ATP + Dephospho_CoA → ADP + CoA  (cytosol)
   Genes: 102586462 and 102587364

12. ATP:pantothenate 4'-phosphotransferase
   ATP + Pantothenate → ADP + D_4'_Phosphopantothenate  (cytosol)
   Genes: 102587678 and 102588717

13. phosphopantothenate-cysteine ligase
   L_Cysteine + CTP + D_4'_Phosphopantothenate → Diphosphate + CMP + (R)_4'_Phosphopantothenoyl_L_cysteine  (cytosol)
   Genes: 102588919 and 102590816

14. N-[(R)-4'-Phosphopantothenoyl]-L-cysteine carboxy-lyase
   (R)_4'_Phosphopantothenoyl_L_cysteine → CO2 + Pantetheine 4'_phosphate  (cytosol)
   Genes: 102603925 and 102599326

15. (R)-4'-Phosphopantothenate:L-cysteine ligase
   ATP + L_Cysteine + D_4'_Phosphopantothenate → AMP + Diphosphate + (R)_4'_Phosphopantothenoyl_L_cysteine  (cytosol)
   Genes: 102588919 and 102590816

16. ATP:pantothenate 4'-phosphotransferase
   ATP + N_((R)_Pantothenoyl)_L_cysteine → ADP + (R)_4'_Phosphopantothenoyl_L_cysteine  (cytosol)
   Genes: 102587678 and 102588717

Genes: 102590092, 102588919, 102590816, 102588606, 102595762, 102594064, 102600503, 102581549, 102586462, 102587364, 102599867, 102579051, 102578381, 102603485, 102591843, 107058079, 102587678, 102588717, 102601054, 102595769, 102606211, 102603493, 102603925, 102599326

Subsystem: Pantothenate and CoA biosynthesis